Zeatin biosynthesis in Clostridium stercorarium subsp. stercorarium (strain ATCC 35414 / DSM 8532 / NCIMB 11754)
Subsystem of Path2Models BMID000000142170, a genome-scale metabolic model of Clostridium stercorarium subsp. stercorarium (strain ATCC 35414 / DSM 8532 / NCIMB 11754). It holds 1 reaction and 1 gene.
The model assigns no subsystems; reactions are grouped by the KEGG pathway of their KEGG reaction, so a group may be only a fragment of its pathway. Arrows are two-way because the pipeline did not curate directions.

1. delta2-isopentenyl-diphosphate:tRNA isopentenyltransferase (MNXR59223_i), EC 2.5.1.75, 2.5.1.8
   Dimethylallyl diphosphate + polynucleotide <-> diphosphate(3-) + tRNA containing 6-isopentenyladenosine  (intracellular)
   Genes: Cst_c08780